KBase model GCF_001483385.1: Folate biosynthesis
Organism: Tenacibaculum dicentrarchi
16 reactions and 13 genes.
The model file names no subsystems; reactions are grouped by the subsystem or pathway that their identifiers have in BiGG, VMH, KEGG or MetaCyc, so a group may be only a fragment of its pathway.

- NADH + H+ + Dihydrobiopterin <-> NAD + Tetrahydrobiopterin in the cytosol. 5,6,7,8-tetrahydrobiopterin:NAD+ oxidoreductase (EC 1.5.1.34, 1.6.99.7), encoded by AUW17_RS06175 and AUW17_RS09480. KEGG R01793.
- NADPH + H+ + Dihydrobiopterin <-> NADP + Tetrahydrobiopterin in the cytosol. 5,6,7,8-tetrahydrobiopterin:NADP+ oxidoreductase (EC 1.5.1.34), encoded by AUW17_RS06175 and AUW17_RS09480. KEGG R01794.
- L-Glutamine + Chorismate <-> L-Glutamate + ADC in the cytosol. chorismate:L-glutamine aminotransferase (EC 2.6.1.85), encoded by AUW17_RS09795 or AUW17_RS09795 or AUW17_RS11480. KEGG R01716.
- ATP + L-Glutamate + Dihydropteroate -> ADP + Phosphate + H+ + Dihydrofolate in the cytosol. 7,8-dihydropteroate:L-glutamate ligase (ADP-forming) (EC 6.3.2.12, 6.3.2.17), encoded by AUW17_RS02315. KEGG R02237.
- ATP + L-Glutamate + Tetrahydrofolate -> ADP + Phosphate + H+ + THF-L-glutamate in the cytosol. Tetrahydrofolate:L-glutamate gamma-ligase (ADP-forming) (EC 6.3.2.17), encoded by AUW17_RS02315. KEGG R00942.
- ADC -> Pyruvate + H+ + ABEE in the cytosol. 4-amino-4-deoxychorismate pyruvate-lyase (EC 4.1.3.38), encoded by AUW17_RS03310. KEGG R05553.
- ABEE + 2-Amino-4-hydroxy-6-hydroxymethyl-7-8-dihydropteridinediphosphate -> PPi + H+ + Dihydropteroate in the cytosol. 2-amino-4-hydroxy-6-hydroxymethyl-7,8-dihydropteridine-diphosphate:4-aminobenzoate 2-amino-4-hydroxydihydropteridine-6-methenyltransferase (EC 2.5.1.15), encoded by AUW17_RS02570. KEGG R03067.
- ABEE + 6-hydroxymethyl dihydropterin <-> H2O + Dihydropteroate in the cytosol. 2-amino-4-hydroxy-6-hydroxymethyl-7,8-dihydropteridine:4-aminobenzoate 2-amino-4-hydroxydihydropteridine-6-methenyltransferase (EC 2.5.1.15), encoded by AUW17_RS02570. KEGG R03066.
- H2O + GTP -> Formamidopyrimidine nucleoside triphosphate in the cytosol. GTP 8,9-hydrolase (EC 3.5.4.16), encoded by AUW17_RS04270. KEGG R00428.
- H2O + Formamidopyrimidine nucleoside triphosphate <-> Formate + H+ + 2,5-Diaminopyrimidine nucleoside triphosphate in the cytosol. formamidopyrimidine nucleoside triphosphate amidohydrolase (EC 3.5.4.16), encoded by AUW17_RS04270. KEGG R05046.
- 2,5-Diaminopyrimidine nucleoside triphosphate <-> 2,5-Diamino-6-(5'-triphosphoryl-3',4'-trihydroxy-2'-oxopentyl)- amino-4-oxopyrimidine in the cytosol. 2,5-Diaminopyrimidine nucleoside triphosphate mutase (EC 3.5.4.16), encoded by AUW17_RS04270. KEGG R05048.
- 2,5-Diamino-6-(5'-triphosphoryl-3',4'-trihydroxy-2'-oxopentyl)- amino-4-oxopyrimidine -> H2O + 7,8-Dihydroneopterin 3'-triphosphate in the cytosol. 2-Amino-4-hydroxy-6-(erythro-1,2,3-trihydroxypropyl) dihydropteridine triphosphate hydrolase (EC 3.5.4.16), encoded by AUW17_RS04270. KEGG R04639.
- 7,8-Dihydroneopterin 3'-triphosphate <-> Triphosphate + 6-Pyruvoyltetrahydropterin in the cytosol. 2-amino-4-hydroxy-6-(erythro-1,2,3-trihydroxypropyl) dihydropteridine triphosphate lyase (EC 4.2.3.12), encoded by AUW17_RS03850. KEGG R04286.
- 3 H2O + 7,8-Dihydroneopterin 3'-triphosphate -> 3 Phosphate + 3 H+ + Dihydroneopterin in the cytosol. 2-Amino-4-hydroxy-6-(erythro-1,2,3-trihydroxypropyl) dihydropteridine triphosphate phosphohydrolase (alkaline optimum) (EC 3.1.3.1), encoded by AUW17_RS09880 and AUW17_RS11125. KEGG R04620.
- Dihydroneopterin <-> Glycolaldehyde + 6-hydroxymethyl dihydropterin in the cytosol. 2-amino-4-hydroxy-6-(D-erythro-1,2,3-trihydroxypropyl)-7,8-dihydropteridine glycolaldehyde-lyase (EC 4.1.2.25), encoded by AUW17_RS12495. KEGG R03504.
- ATP + 6-hydroxymethyl dihydropterin <-> AMP + H+ + 2-Amino-4-hydroxy-6-hydroxymethyl-7-8-dihydropteridinediphosphate in the cytosol. ATP:2-amino-4-hydroxy-6-hydroxymethyl-7,8-dihydropteridine 6'-pyrophosphotransferase (EC 2.7.6.3), encoded by AUW17_RS02105. KEGG R03503.